Glycine and Serine Metabolism in Anaerotignum propionicum DSM 1682 X2
Subsystem of EMBL GEMs Anaerotignum propionicum DSM 1682 X2, a genome-scale metabolic model of Anaerotignum propionicum DSM 1682 X2. It holds 9 reactions and 11 genes.
The model file names no subsystems; reactions are grouped by the subsystem or pathway that their identifiers have in BiGG, VMH, KEGG or MetaCyc, so a group may be only a fragment of its pathway.

1. Glycerate kinase (GLYCK2), EC 2.7.1.31
   ATP + (R)-Glycerate → D-Glycerate 2-phosphate + ADP + H+  (cytosol)
   Genes: WP_066049161.1

2. Phosphoglycerate dehydrogenase (PGCD), EC 1.1.1.95
   3-Phospho-D-glycerate + NAD+ → 3-Phosphohydroxypyruvate + H+ + NADH  (cytosol)
   Genes: WP_066053315.1

3. Phosphoserine transaminase (PSERT), EC 2.6.1.52
   3-Phosphohydroxypyruvate + L-Glutamate → 2-Oxoglutarate + O-Phospho-L-serine  (cytosol)
   Genes: WP_066053312.1

4. Phosphoserine phosphatase (L-serine) (PSP_L), EC 3.1.3.3
   H2O + O-Phospho-L-serine → Phosphate + L-Serine  (cytosol)
   Genes: WP_066053628.1

5. Glycine hydroxymethyltransferase, reversible (GHMT2r), EC 2.1.2.1
   L-Serine + 5,6,7,8-Tetrahydrofolate ⇌ Glycine + H2O + 5,10-Methylenetetrahydrofolate  (cytosol)
   Genes: WP_066048989.1

6. Glycine C-acetyltransferase (GLYAT), EC 2.3.1.37
   Acetyl-CoA + Glycine ⇌ L-2-Amino-3-oxobutanoate + CoA  (cytosol)
   Genes: WP_082754391.1

7. L-serine deaminase (SERD_L), EC 4.3.1.19
   L-Serine → Ammonium + Pyruvate  (cytosol)
   Genes: WP_066047236.1 or (WP_066051171.1 and WP_066053939.1)

8. D-serine deaminase (SERD_D), EC 4.3.1.18
   D-Serine → Ammonium + Pyruvate  (cytosol)
   Genes: WP_066051540.1

9. L-threonine dehydrogenase (THRD), EC 1.1.1.103
   NAD+ + L-Threonine → L-2-Amino-3-oxobutanoate + H+ + NADH  (cytosol)
   Genes: WP_066051126.1